One subsystem of 1403335.5 (emmamglass/PATHGENN), a genome-scale metabolic model of Porphyromonas gingivalis 381: 6 reactions and 10 genes.
The model file names no subsystems; reactions are grouped by the subsystem or pathway that their identifiers have in BiGG, VMH, KEGG or MetaCyc, so a group may be only a fragment of its pathway.
Gene identifiers with a prefix, such as pgi:PG_1613, appear to be sequence matches in KEGG and can belong to other species.

1. (2S)-ethylmalonyl-CoA epimerase, EC 5.1.99.1
   Ethylmalonyl-CoA ⇌ (2R)-ethylmalonyl-CoA  (cytosol)
   Genes: pgi:PG_1613

2. Aminomethyltransferase, EC 1.4.4.2, 1.8.1.4, 2.1.2.10
   NAD + Glycine + Tetrahydrofolate ⇌ NADH + CO2 + NH3 + 5-10-Methylenetetrahydrofolate  (cytosol)
   Genes: pgn:PGN_0826 or pgi:PG_1559 or pgn:PGN_1094 or pgi:PG_0950

3. Glycolate dehydrogenase (NAD), EC 1.1.1.26, 1.1.1.29, 1.1.99.14
   Glycolate + NAD ⇌ Glyoxalate + NADH + H+  (cytosol)
   Genes: pgn:PGN_0125 or pgn:PGN_0936

4. 3-Oxalomalate Glyoxylate-Lyase (Oxaloacetate-Forming), EC 4.1.3.13
   3-Oxalomalate ⇌ Oxaloacetate + Glyoxalate  (cytosol)

5. Nad+ Oxidoreductase, EC 1.17.1.9, 1.2.1.2
   NAD + Formate → NADH + CO2  (cytosol)
   Genes: tos:Theos_1375

6. (S)-2-Hydroxy-Acid Oxidase, EC 1.1.3.15
   O2 + Glycolate → H2O2 + Glyoxalate  (cytosol)
   Genes: saci:Sinac_1445 or bbev:BBEV_1184

Genes: pgi:PG_1613, pgn:PGN_0826, pgi:PG_1559, pgn:PGN_1094, pgi:PG_0950, pgn:PGN_0125, pgn:PGN_0936, tos:Theos_1375, saci:Sinac_1445, bbev:BBEV_1184

Subsystem: Glyoxylate and dicarboxylate metabolism